Cardiolipin Biosynthesis CL(i-13:0/i-20:0/i-15:0/a-15:0) (SMP0059668, PW060607)

Organism: Homo sapiens
Category: Disease

Description
Cardiolipin (CL) is an important component of the inner mitochondrial membrane where it constitutes about 20% of the total lipid composition. It is essential for the optimal function of numerous enzymes that are involved in mitochondrial energy metabolism. (Wikipedia) Cardiolipin biosynthesis occurs mainly in the mitochondria, but there also exists an alternative synthesis route for CDP-diacylglycerol that takes place in the endoplasmic reticulum. This second route may supplement this pathway. All membrane-localized enzymes are coloured dark green in the image. First, dihydroxyacetone phosphate (or glycerone phosphate) from glycolysis is used by the cytosolic enzyme glycerol-3-phosphate dehydrogenase [NAD(+)] to synthesize sn-glycerol 3-phosphate. Second, the mitochondrial outer membrane enzyme glycerol-3-phosphate acyltransferase esterifies an acyl-group to the sn-1 position of sn-glycerol 3-phosphate to form 1-acyl-sn-glycerol 3-phosphate (lysophosphatidic acid or LPA). Third, the enzyme 1-acyl-sn-glycerol-3-phosphate acyltransferase converts LPA into phosphatidic acid (PA or 1,2-diacyl-sn-glycerol 3-phosphate) by esterifying an acyl-group to the sn-2 position of the glycerol backbone. PA is then transferred to the inner mitochondrial membrane to continue cardiolipin synthesis. Fourth, magnesium-dependent phosphatidate cytidylyltransferase catalyzes the conversion of PA into CDP-diacylglycerol. Fifth, CDP-diacylglycerol--glycerol-3-phosphate 3-phosphatidyltransferase synthesizes phosphatidylglycerophosphate (PGP). Sixth, phosphatidylglycerophosphatase and protein-tyrosine phosphatase dephosphorylates PGP to form phosphatidylglycerol (PG). Last, cardiolipin synthase catalyzes the synthesis of cardiolipin by transferring a phosphatidyl group from a second CDP-diacylglycerol to PG. It requires a divalent metal cation cofactor. Newly synthesized cardiolipins undergo remodeling, a process carried out by the enzyme tafazzin. A mutated tafazzin gene disrupts this post-synthetic remodeling and causes Barth syndrome (BTHS), an X-linked human disease (PMID: 16973164). BTHS patients seem to lack acyl specificity and consequently, many potential cardiolipin species can exist (PMID: 16226238).

Proteins
Phosphatidate cytidylyltransferase 2 (CDS2, O95674); Cardiolipin synthase (CRLS1, Q9UJA2); CDP-diacylglycerol--glycerol-3-phosphate 3-phosphatidyltransferase, mitochondrial (PGS1, Q32NB8); Glycerol-3-phosphate acyltransferase 1, mitochondrial (GPAM, Q9HCL2); Glycerol-3-phosphate dehydrogenase [NAD(+)], cytoplasmic (GPD1, P21695); Phosphatidylglycerophosphatase and protein-tyrosine phosphatase 1 (PTPMT1, Q8WUK0); 1-acyl-sn-glycerol-3-phosphate acyltransferase epsilon (AGPAT5, Q9NUQ2)

Metabolites
CDP-DG(i-13:0/i-20:0); CDP-DG(i-15:0/a-15:0); CL(i-13:0/i-20:0/i-15:0/a-15:0); Coenzyme A; Cytidine monophosphate; Cytidine triphosphate; Dihydroxyacetone phosphate; Glycerol 3-phosphate; Hydrogen Ion; Isoeicosanoyl-CoA; Isotridecanoyl-CoA; LPA(i-13:0/0:0); NAD; NADH; PA(i-13:0/i-20:0); PG(i-13:0/i-20:0); PGP(i-13:0/i-20:0); Phosphate; Pyrophosphate; Water

Reactions and transport
1. NADH + Dihydroxyacetone phosphate + Hydrogen Ion => NAD + Glycerol 3-phosphate; enzyme: Glycerol-3-phosphate dehydrogenase [NAD(+)], cytoplasmic (GPD1)
2. Isotridecanoyl-CoA + Glycerol 3-phosphate => Coenzyme A + LPA(i-13:0/0:0); enzyme: Glycerol-3-phosphate acyltransferase 1, mitochondrial (GPAM)
3. LPA(i-13:0/0:0) + Isoeicosanoyl-CoA => Coenzyme A + PA(i-13:0/i-20:0); enzyme: 1-acyl-sn-glycerol-3-phosphate acyltransferase epsilon (AGPAT5)
4. Cytidine triphosphate + PA(i-13:0/i-20:0) => CDP-DG(i-13:0/i-20:0) + Pyrophosphate; enzyme: Phosphatidate cytidylyltransferase 2 (CDS2); EC 2.7.7.41
5. CDP-DG(i-13:0/i-20:0) + Glycerol 3-phosphate => Cytidine monophosphate + PGP(i-13:0/i-20:0); enzyme: CDP-diacylglycerol--glycerol-3-phosphate 3-phosphatidyltransferase, mitochondrial (PGS1); EC 2.7.8.5
6. Water + PGP(i-13:0/i-20:0) => PG(i-13:0/i-20:0) + Phosphate; enzyme: Phosphatidylglycerophosphatase and protein-tyrosine phosphatase 1 (PTPMT1)
7. CDP-DG(i-15:0/a-15:0) + PG(i-13:0/i-20:0) => Cytidine monophosphate + CL(i-13:0/i-20:0/i-15:0/a-15:0); enzyme: Cardiolipin synthase (CRLS1)

Linked pathways
Glycolysis via Dihydroxyacetone phosphate

References
PMID 16678169, PMID 21173190, PMID 22409430, PMID 18238778, PMID 16460752, PMID 24549054, PMID 7772607, PMID 14702039, PMID 17974005